Nicotinate and nicotinamide metabolism in Clostridium perfringens (metagenomic species pangenome msp_0792)
Subsystem of Gut microbiome atlas model msp_0792, a genome-scale metabolic model of Clostridium perfringens (metagenomic species pangenome msp_0792). It holds 17 reactions.
The model file names no subsystems; reactions are grouped by the subsystem or pathway that their identifiers have in BiGG, VMH, KEGG or MetaCyc, so a group may be only a fragment of its pathway.

1. NAD+ phosphohydrolase (rxn00076), EC 3.6.1.22, 3.6.1.9
   H2O + NAD → AMP + Nicotinamide ribonucleotide  (cytosol)

2. ATP:nicotinamide-nucleotide adenylyltransferase (rxn00105), EC 2.7.7.1, 2.7.7.18
   ATP + Nicotinamide ribonucleotide ⇌ NAD + PPi  (cytosol)

3. Nicotinamide-D-ribonucleotide amidohydrolase (rxn01669), EC 3.5.1.42
   H2O + Nicotinamide ribonucleotide → NH3 + Nicotinate ribonucleotide  (cytosol)

4. Nicotinate D-ribonucleotide:pyrophosphate phosphoribosyltransferase (rxn01265), EC 2.4.2.11
   PPi + Nicotinate ribonucleotide ⇌ H+ + PRPP + Niacin  (cytosol)

5. Nicotinate-nucleotide:pyrophosphate phosphoribosyltransferase (rxn02402), EC 2.4.2.19
   CO2 + PPi + Nicotinate ribonucleotide ⇌ 2 H+ + PRPP + Quinolinate  (cytosol)

6. Nicotinate D-ribonucleoside:orthophosphate ribosyltransferase (rxn01647), EC 2.4.2.1
   Phosphate + Nicotinate D-ribonucleoside ⇌ Niacin + Ribose 1-phosphate  (cytosol)

7. N-Ribosylnicotinamide:orthophosphate ribosyltransferase (rxn01646), EC 2.4.2.1
   Phosphate + N-Ribosylnicotinamide ⇌ Nicotinamide + Ribose 1-phosphate  (cytosol)

8. Nicotinamide amidohydrolase (rxn00938), EC 3.5.1.19
   H2O + Nicotinamide → NH3 + Niacin  (cytosol)

9. ATP:nicotinamide-nucleotide adenylyltransferase (rxn02155), EC 2.7.7.1, 2.7.7.18
   ATP + Nicotinate ribonucleotide ⇌ PPi + Deamido-NAD  (cytosol)

10. Deamido-NAD+:L-glutamine amido-ligase (AMP-forming) (rxn00190), EC 6.3.5.1
   H2O + ATP + L-Glutamine + Deamido-NAD → NAD + PPi + AMP + L-Glutamate  (cytosol)

11. Deamino-NAD+ nucleotidohydrolase (rxn02154), EC 3.6.1.9, 3.6.1.22
   H2O + Deamido-NAD → AMP + Nicotinate ribonucleotide  (cytosol)

12. Nicotinate D-ribonucleotide phosphohydrolase (rxn02400), EC 3.1.3.5
   H2O + Nicotinate ribonucleotide → Phosphate + H+ + Nicotinate D-ribonucleoside  (cytosol)

13. Nicotinamide ribonucleotide phosphohydrolase (rxn01670), EC 3.1.3.5
   H2O + Nicotinamide ribonucleotide → Phosphate + H+ + N-Ribosylnicotinamide  (cytosol)

14. N-Ribosylnicotinamide ribohydrolase (rxn00942), EC 3.2.2.1
   H2O + N-Ribosylnicotinamide → H+ + D-Ribose + Nicotinamide  (cytosol)

15. ATP:NAD+ 2'-phosphotransferase (rxn00077), EC 2.7.1.23
   ATP + NAD → NADP + ADP  (cytosol)

16. L-aspartate oxidase (rxn00338), EC 1.4.3.16
   O2 + L-Aspartate → H2O2 + H+ + Iminoaspartate  (cytosol)

17. quinolinate synthase (rxn02988), EC 2.5.1.72
   Glycerone-phosphate + Iminoaspartate → 2 H2O + Phosphate + H+ + Quinolinate  (cytosol)